AGORA2 Helicobacter pylori HPAG1: Reactions with no subsystem
Organism: Helicobacter pylori HPAG1
1 reaction.

- 0.0030965 10-Formyltetrahydrofolate + 0.0030965 2-Demethylmenaquinone 8 + 0.0030965 5-Methyltetrahydrofolate + 0.0030965 acyl carrier protein + 0.025011 Peptidoglycan polymer (n subunits) + 0.0030965 Adenosylcobalamin + 0.42793 L-alanine + 0.0030965 S-Adenosyl-L-methionine + 0.2467 L-arginine + 0.20083 L-asparagine + 0.20083 L-aspartate + 40.1102 ATP + 0.0030965 calcium(2+) + 0.0030965 Chloride + 0.010648 cardiolipin (tetraoctadecanoyl, n-C18:0) + 0.010648 cardiolipin (14-methyl-hexadecanoyl, anteiso-C17) + 0.010648 cardiolipin (15-methyl-hexadecanoyl, iso-C17) + 0.0030965 CoA + 0.0030965 Co2+ + 0.025011 core oligosaccharide lipid A + 0.084104 CTP + 0.0030965 Cu2+ + 0.076147 L-cysteine + 0.019515 dATP + 0.01253 dCTP + 0.01253 dGTP + DNA replication + 0.02504 dTDP-L-rhamnose + 0.019515 dTTP + 0.0030965 FAD + 0.0030965 Fe2+ + 0.0030965 Fe3+ + 0.21909 L-glutamine + 0.21909 L-glutamate + 0.50987 Glycine + 0.0030965 Reduced glutathione + 0.13541 GTP + 35.5403 H2O + 0.079264 L-histidine + 0.2418 L-isoleucine + 0.0030965 potassium + 0.02504 KDO(2)-lipid IV(A) with laurate + 0.37539 L-leucine + 0.28544 L-lysine + 0.1278 L-methionine + 0.0030965 magnesium + 0.0030965 Mn2+ + 0.0030965 Menaquinone 8 + 0.0030965 NAD+ + 0.0030965 NADP+ + 0.010648 phosphatidylethanolamine (dioctadecanoyl, n-C18:0) + 0.010648 Phosphatidylethanolamine (14-methyl-hexadecanoyl, anteiso-C17) + 0.010648 Phosphatidylethanolamine (15-methyl-hexadecanoyl, iso-C17) + 0.010648 Phosphatidylglycerol (dioctadecanoyl, n-C18:0) + 0.010648 Phosphatidylglycerol (14-methyl-hexadecanoyl, anteiso-C17) + 0.010648 Phosphatidylglycerol (15-methyl-hexadecanoyl, iso-C17) + 0.15452 L-phenylalanine + 0.0030965 Protoheme + 0.18435 L-proline + Protein biosynthesis + 0.0030965 Putrescine + 0.0030965 Pyridoxal 5-phosphate + 0.0030965 Ubiquinone-8 + 0.0030965 Riboflavin + RNA transcription + 0.17946 L-serine + 0.0030965 Siroheme + 0.0030965 sulfate + 0.0030965 Spermidine + 0.0030965 5,6,7,8-Tetrahydrofolate + 0.0030965 Thiamine diphosphate + 0.21107 L-threonine + 0.047202 L-tryptophan + 0.12068 L-tyrosine + 0.025011 Undecaprenyl diphosphate + 0.090832 UTP + 0.35223 L-valine + 0.0030965 Zinc -> 0.025011 Peptidoglycan polymer (n-1 subunits) + 40 ADP + 0.0030965 apoprotein + Produced biomass + 0.0030965 Cobinamide + 0.0030965 5,6-Dimethylbenzimidazole + 40 H+ + 39.9969 phosphate + 0.48461 Diphosphate in the cytoplasm. bio1, no gene assigned.